Glycerophospholipid metabolism in an organism or community that the file does not name
Subsystem of SRR9206305.asm1 (Gibbons-Lab/2021_microbiome_course_data), a genome-scale metabolic model of an organism or community that the file does not name. It holds 110 reactions and 15 genes.
The model file names no subsystems; reactions are grouped by the subsystem or pathway that their identifiers have in BiGG, VMH, KEGG or MetaCyc, so a group may be only a fragment of its pathway.

- 2-Acyl-sn-glycero-3-phosphoethanolamine (n-C14:0) + ATP + Tetradecanoate (n-C14:0) -> AMP + Phosphatidylethanolamine (ditetradecanoyl, n-C14:0) + Diphosphate in the cytosol. 2-acyl-glycerophospho-ethanolamine acyltransferase (n-C14:0), encoded by k141_16_27 or k141_86_5.
- 2-Acyl-sn-glycero-3-phosphoethanolamine (n-C16:0) + ATP + Hexadecanoate (n-C16:0) -> AMP + Phosphatidylethanolamine (dihexadecanoyl, n-C16:0) + Diphosphate in the cytosol. 2-acyl-glycerophospho-ethanolamine acyltransferase (n-C16:0) (EC 2.3.1.40), encoded by k141_16_27 or k141_86_5.
- 2-Acyl-sn-glycero-3-phosphoethanolamine (n-C18:0) + ATP + Octadecanoate (n-C18:0) -> AMP + Phosphatidylethanolamine (dioctadecanoyl, n-C18:0) + Diphosphate in the cytosol. 2-acyl-glycerophospho-ethanolamine acyltransferase (n-C18:0) (EC 2.3.1.40), encoded by k141_16_27 or k141_86_5.
- 2-Acyl-sn-glycero-3-phosphoethanolamine (n-C18:1) + ATP + Octadecenoate (n-C18:1) -> AMP + Phosphatidylethanolamine (dioctadec-11-enoyl, n-C18:1) + Diphosphate in the cytosol. 2-acyl-glycerophospho-ethanolamine acyltransferase (n-C18:1), encoded by k141_16_27 or k141_86_5.
- 2-Acyl-sn-glycero-3-phosphoglycerol (n-C18:1) + ATP + Octadecenoate (n-C18:1) -> AMP + Phosphatidylglycerol (dioctadec-11-enoyl, n-C18:1) + Diphosphate in the cytosol. 2-acyl-glycerophospho-glycerol acyltransferase (n-C18:1), encoded by k141_16_27 or k141_86_5.
- Dodecanoyl-ACP (n-C12:0ACP) + H+ + Phosphate -> Acyl carrier protein + Dodecanoly-phosphate (n-C12:0) in the cytosol. Acyl-(acyl carrier protein):phosphate acyltransferase (C12:0), encoded by k141_184_23.
- Dodecanoly-phosphate (n-C12:0) + H2O -> Dodecanoate (n-C12:0) + 2 H+ + Phosphate in the cytosol. Acylphosphatase (C12:0), no gene assigned.
- 2-Acyl-sn-glycero-3-phosphoethanolamine (n-C12:0) + ATP + Dodecanoate (n-C12:0) -> AMP + Phosphatidylethanolamine (didodecanoyl, n-C12:0) + Diphosphate in the cytosol. 2-acyl-glycerophospho-ethanolamine acyltransferase (n-C12:0), encoded by k141_16_27 or k141_86_5.
- 2-Acyl-sn-glycero-3-phosphoglycerol (n-C12:0) + ATP + Dodecanoate (n-C12:0) -> AMP + Phosphatidylglycerol (didodecanoyl, n-C12:0) + Diphosphate in the cytosol. 2-acyl-glycerophospho-glycerol acyltransferase (n-C12:0), encoded by k141_16_27 or k141_86_5.
- H+ + Phosphate + Cis-tetradec-7-enoyl-[acyl-carrier protein] (n-C14:1) -> Acyl carrier protein + Tetradecanoyl-phosphate (n-C14:1) in the cytosol. Acyl-(acyl carrier protein):phosphate acyltransferase (C14:1), encoded by k141_184_23.
- H2O + Tetradecanoyl-phosphate (n-C14:1) -> 2 H+ + Phosphate + Tetradecenoate (n-C14:1) in the cytosol. Acylphosphatase (C14:1), no gene assigned.
- 2-Acyl-sn-glycero-3-phosphoethanolamine (n-C14:1) + ATP + Tetradecenoate (n-C14:1) -> AMP + Phosphatidylethanolamine (ditetradec-7-enoyl, n-C14:1) + Diphosphate in the cytosol. 2-acyl-glycerophospho-ethanolamine acyltransferase (n-C14:1), encoded by k141_16_27 or k141_86_5.
- 2-Acyl-sn-glycero-3-phosphoglycerol (n-C14:1) + ATP + Tetradecenoate (n-C14:1) -> AMP + Phosphatidylglycerol (ditetradec-7-enoyl, n-C14:1) + Diphosphate in the cytosol. 2-acyl-glycerophospho-glycerol acyltransferase (n-C14:1), encoded by k141_16_27 or k141_86_5.
- H+ + Cis-hexadec-9-enoyl-[acyl-carrier protein] (n-C16:1) + Phosphate -> Acyl carrier protein + Hexadecanoyl-phosphate (n-C16:1) in the cytosol. Acyl-(acyl carrier protein):phosphate acyltransferase (C16:1), encoded by k141_184_23.
- H2O + Hexadecanoyl-phosphate (n-C16:1) -> 2 H+ + Hexadecenoate (n-C16:1) + Phosphate in the cytosol. Acylphosphatase (C16:1), no gene assigned.
- 2-Acyl-sn-glycero-3-phosphoethanolamine (n-C16:1) + ATP + Hexadecenoate (n-C16:1) -> AMP + Phosphatidylethanolamine (dihexadec-9enoyl, n-C16:1) + Diphosphate in the cytosol. 2-acyl-glycerophospho-ethanolamine acyltransferase (n-C16:1), encoded by k141_16_27 or k141_86_5.
- 2-Acyl-sn-glycero-3-phosphoglycerol (n-C16:1) + ATP + Hexadecenoate (n-C16:1) -> AMP + Phosphatidylglycerol (dihexadec-9-enoyl, n-C16:1) + Diphosphate in the cytosol. 2-acyl-glycerophospho-glycerol acyltransferase (n-C16:1), encoded by k141_16_27 or k141_86_5.
- Dihydroxyacetone phosphate + H+ + NADH <-> Glycerol 3-phosphate + NAD+ in the cytosol. Glycerol 3 phosphate dehydrogenase  NAD (EC 1.1.1.8, 1.1.1.94), encoded by k141_167_10.
- Dodecanoyl-ACP (n-C12:0ACP) + Glycerol 3-phosphate -> 1-dodecanoyl-sn-glycerol 3-phosphate + Acyl carrier protein in the cytosol. Glycerol-3-phosphate acyltransferase (C12:0) (EC 2.3.1.15), encoded by k141_184_23.
- 1-dodecanoyl-sn-glycerol 3-phosphate + Dodecanoyl-ACP (n-C12:0ACP) -> Acyl carrier protein + 1,2-didodecanoyl-sn-glycerol 3-phosphate in the cytosol. 1-tetradecanoyl-sn-glycerol 3-phosphate O-acyltransferase (n-C12:0) (EC 2.3.1.51), encoded by k141_40_33.
- CTP + H+ + 1,2-didodecanoyl-sn-glycerol 3-phosphate -> CDP-1,2-didodecanoylglycerol + Diphosphate in the cytosol. CDP-diacylglycerol synthetase (n-C12:0) (EC 2.7.7.41), encoded by k141_149_12.
- CDP-1,2-didodecanoylglycerol + Glycerol 3-phosphate -> CMP + H+ + Phosphatidylglycerophosphate (didodecanoyl, n-C12:0) in the cytosol. Phosphatidylglycerol synthase (n-C12:0) (EC 2.7.8.5), no gene assigned.
- H2O + Phosphatidylglycerophosphate (didodecanoyl, n-C12:0) -> Phosphatidylglycerol (didodecanoyl, n-C12:0) + Phosphate in the cytosol. Phosphatidylglycerol phosphate phosphatase (n-C14:0) (EC 3.1.3.27), encoded by k141_172_20 or k141_65_29.
- CDP-1,2-didodecanoylglycerol + L-Serine -> CMP + H+ + Phosphatidylserine (didodecanoyl, n-C12:0) in the cytosol. Phosphatidylserine syntase (n-C12:0) (EC 2.7.8.8), encoded by k141_101_40.
- H+ + Phosphatidylserine (didodecanoyl, n-C12:0) -> CO2 + Phosphatidylethanolamine (didodecanoyl, n-C12:0) in the cytosol. Phosphatidylserine decarboxylase (n-C12:0) (EC 4.1.1.65), encoded by k141_101_41.
- H2O + 1,2-didodecanoyl-sn-glycerol 3-phosphate -> 1,2-Diacyl-sn-glycerol (didodecanoyl, n-C12:0) + Phosphate in the cytosol. Phosphatidate phosphatase (n-C12:0), encoded by k141_65_29.
- 1,2-Diacyl-sn-glycerol (didodecanoyl, n-C12:0) + ATP -> ADP + H+ + 1,2-didodecanoyl-sn-glycerol 3-phosphate in the cytosol. Diacylglycerol kinase (n-C12:0), no gene assigned.
- Glycerol 3-phosphate + Cis-tetradec-7-enoyl-[acyl-carrier protein] (n-C14:1) -> 1-tetradec-7-enoyl-sn-glycerol 3-phosphate + Acyl carrier protein in the cytosol. Glycerol-3-phosphate acyltransferase (C14:1) (EC 2.3.1.15), encoded by k141_184_23.
- 1-tetradec-7-enoyl-sn-glycerol 3-phosphate + Cis-tetradec-7-enoyl-[acyl-carrier protein] (n-C14:1) -> Acyl carrier protein + 1,2-ditetradec-7-enoyl-sn-glycerol 3-phosphate in the cytosol. 1-tetradec-7-enoyl-sn-glycerol 3-phosphate O-acyltransferase (n-C14:1) (EC 2.3.1.51), encoded by k141_40_33.
- CTP + H+ + 1,2-ditetradec-7-enoyl-sn-glycerol 3-phosphate -> CDP-1,2-ditetradec-7-enoylglycerol + Diphosphate in the cytosol. CDP-diacylglycerol synthetase (n-C14:1) (EC 2.7.7.41), encoded by k141_149_12.
- CDP-1,2-ditetradec-7-enoylglycerol + Glycerol 3-phosphate -> CMP + H+ + Phosphatidylglycerophosphate (ditetradec-7-enoyl, n-C14:1) in the cytosol. Phosphatidylglycerol synthase (n-C14:1), no gene assigned.
- H2O + Phosphatidylglycerophosphate (ditetradec-7-enoyl, n-C14:1) -> Phosphatidylglycerol (ditetradec-7-enoyl, n-C14:1) + Phosphate in the cytosol. Phosphatidylglycerol phosphate phosphatase (n-C14:1), encoded by k141_172_20 or k141_65_29.
- CDP-1,2-ditetradec-7-enoylglycerol + L-Serine -> CMP + H+ + Phosphatidylserine (ditetradec-7-enoyl, n-C14:1) in the cytosol. Phosphatidylserine syntase (n-C14:1), encoded by k141_101_40.
- H+ + Phosphatidylserine (ditetradec-7-enoyl, n-C14:1) -> CO2 + Phosphatidylethanolamine (ditetradec-7-enoyl, n-C14:1) in the cytosol. Phosphatidylserine decarboxylase (n-C14:1), encoded by k141_101_41.
- H2O + 1,2-ditetradec-7-enoyl-sn-glycerol 3-phosphate -> 1,2-Diacyl-sn-glycerol (ditetradec-7-enoyl, n-C14:1) + Phosphate in the cytosol. Phosphatidate phosphatase (n-C14:1), encoded by k141_65_29.
- 1,2-Diacyl-sn-glycerol (ditetradec-7-enoyl, n-C14:1) + ATP -> ADP + H+ + 1,2-ditetradec-7-enoyl-sn-glycerol 3-phosphate in the cytosol. Diacylglycerol kinase (n-C14:1), no gene assigned.
- Glycerol 3-phosphate + Cis-hexadec-9-enoyl-[acyl-carrier protein] (n-C16:1) -> 1-hexadec-9-enoyl-sn-glycerol 3-phosphate + Acyl carrier protein in the cytosol. Glycerol-3-phosphate acyltransferase (C16:1) (EC 2.3.1.15), encoded by k141_184_23.
- 1-hexadec-9-enoyl-sn-glycerol 3-phosphate + Cis-hexadec-9-enoyl-[acyl-carrier protein] (n-C16:1) -> Acyl carrier protein + 1,2-dihexadec-9-enoyl-sn-glycerol 3-phosphate in the cytosol. 1-hexadec-7-enoyl-sn-glycerol 3-phosphate O-acyltransferase (n-C16:1) (EC 2.3.1.51), encoded by k141_40_33.
- CTP + H+ + 1,2-dihexadec-9-enoyl-sn-glycerol 3-phosphate -> CDP-1,2-dihexadec-9-enoylglycerol + Diphosphate in the cytosol. CDP-diacylglycerol synthetase (n-C16:1) (EC 2.7.7.41), encoded by k141_149_12.
- CDP-1,2-dihexadec-9-enoylglycerol + Glycerol 3-phosphate -> CMP + H+ + Phosphatidylglycerophosphate (dihexadec-9-enoyl, n-C16:1) in the cytosol. Phosphatidylglycerol synthase (n-C16:1) (EC 2.7.8.5), no gene assigned.
- H2O + Phosphatidylglycerophosphate (dihexadec-9-enoyl, n-C16:1) -> Phosphatidylglycerol (dihexadec-9-enoyl, n-C16:1) + Phosphate in the cytosol. Phosphatidylglycerol phosphate phosphatase (n-C16:1) (EC 3.1.3.27), encoded by k141_172_20 or k141_65_29.
- CDP-1,2-dihexadec-9-enoylglycerol + L-Serine -> CMP + H+ + Phosphatidylserine (dihexadec-9-enoyl, n-C16:1) in the cytosol. Phosphatidylserine syntase (n-C16:1) (EC 2.7.8.8), encoded by k141_101_40.
- H+ + Phosphatidylserine (dihexadec-9-enoyl, n-C16:1) -> CO2 + Phosphatidylethanolamine (dihexadec-9enoyl, n-C16:1) in the cytosol. Phosphatidylserine decarboxylase (n-C16:1) (EC 4.1.1.65), encoded by k141_101_41.
- H2O + 1,2-dihexadec-9-enoyl-sn-glycerol 3-phosphate -> 1,2-Diacyl-sn-glycerol (dihexadec-9-enoyl, n-C16:1) + Phosphate in the cytosol. Phosphatidate phosphatase (n-C16:1), encoded by k141_65_29.
- 1,2-Diacyl-sn-glycerol (dihexadec-9-enoyl, n-C16:1) + ATP -> ADP + H+ + 1,2-dihexadec-9-enoyl-sn-glycerol 3-phosphate in the cytosol. Diacylglycerol kinase (n-C16:1), no gene assigned.
- CDP-1,2-ditetradecanoylglycerol + Glycerol 3-phosphate -> CMP + H+ + Phosphatidylglycerophosphate (ditetradecanoyl, n-C14:0) in the cytosol. Phosphatidylglycerol synthase (n-C14:0), no gene assigned.
- H2O + Phosphatidylglycerophosphate (ditetradecanoyl, n-C14:0) -> Phosphatidylglycerol (ditetradecanoyl, n-C14:0) + Phosphate in the cytosol. Phosphatidylglycerol phosphate phosphatase (n-C14:0), encoded by k141_172_20 or k141_65_29.
- CDP-1,2-dihexadecanoylglycerol + Glycerol 3-phosphate -> CMP + H+ + Phosphatidylglycerophosphate (dihexadecanoyl, n-C16:0) in the cytosol. Phosphatidylglycerol synthase (n-C16:0) (EC 2.7.8.5), encoded by k141_172_18.
- H2O + Phosphatidylglycerophosphate (dihexadecanoyl, n-C16:0) -> Phosphatidylglycerol (dihexadecanoyl, n-C16:0) + Phosphate in the cytosol. Phosphatidylglycerol phosphate phosphatase (n-C16:0) (EC 3.1.3.27), encoded by k141_172_20 or k141_65_29.
- 2 Phosphatidylglycerol (dihexadecanoyl, n-C16:0) <-> Cardiolipin (tetrahexadecanoyl, n-C16:0) + Glycerol in the cytosol. Cardiolipin synthase (n-C16:0), encoded by k141_77_12.
- CDP-1,2-dioctadecanoylglycerol + Glycerol 3-phosphate -> CMP + H+ + Phosphatidylglycerophosphate (dioctadecanoyl, n-C18:0) in the cytosol. Phosphatidylglycerol synthase (n-C18:0) (EC 2.7.8.5), no gene assigned.
- H2O + Phosphatidylglycerophosphate (dioctadecanoyl, n-C18:0) -> Phosphatidylglycerol (dioctadecanoyl, n-C18:0) + Phosphate in the cytosol. Phosphatidylglycerol phosphate phosphatase (n-C18:0) (EC 3.1.3.27), encoded by k141_172_20 or k141_65_29.
- CDP-1,2-dioctadec-11-enoylglycerol + Glycerol 3-phosphate -> CMP + H+ + Phosphatidylglycerophosphate (dioctadec-11-enoyl, n-C18:1) in the cytosol. Phosphatidylglycerol synthase (n-C18:1) (EC 2.7.8.5), no gene assigned.
- H2O + Phosphatidylglycerophosphate (dioctadec-11-enoyl, n-C18:1) -> Phosphatidylglycerol (dioctadec-11-enoyl, n-C18:1) + Phosphate in the cytosol. Phosphatidylglycerol phosphate phosphatase (n-C18:1) (EC 3.1.3.27), encoded by k141_172_20 or k141_65_29.
- Glycerophosphoglycerol + H2O -> Glycerol 3-phosphate + Glycerol + H+ in the cytosol. Glycerophosphodiester phosphodiesterase (Glycerophosphoglycerol) (EC 3.1.4.46), encoded by k141_249_23.
- 2-Acyl-sn-glycero-3-phosphoethanolamine (n-C12:0) + H2O -> Dodecanoate (n-C12:0) + Sn-Glycero-3-phosphoethanolamine + H+ in the cytosol. Lysophospholipase L2 (2-acylglycerophosphoethanolamine, n-C12:0), no gene assigned.
- Sn-Glycero-3-phosphoethanolamine + H2O -> Ethanolamine + Glycerol 3-phosphate + H+ in the cytosol. Glycerophosphodiester phosphodiesterase (Glycerophosphoethanolamine) (EC 3.1.4.2, 3.1.4.46), encoded by k141_249_23 or k141_40_67.
- 2-Acyl-sn-glycero-3-phosphoethanolamine (n-C14:1) + H2O -> Sn-Glycero-3-phosphoethanolamine + H+ + Tetradecenoate (n-C14:1) in the cytosol. Lysophospholipase L2 (2-acylglycerophosphoethanolamine, n-C14:1), no gene assigned.
- 2-Acyl-sn-glycero-3-phosphoethanolamine (n-C16:1) + H2O -> Sn-Glycero-3-phosphoethanolamine + H+ + Hexadecenoate (n-C16:1) in the cytosol. Lysophospholipase L2 (2-acylglycerophosphoethanolamine, n-C16:1), no gene assigned.
- H2O + Phosphatidylglycerophosphate (didodecanoyl, n-C12:0) -> Phosphatidylglycerol (didodecanoyl, n-C12:0) + Phosphate in the periplasm. Phosphatidylglycerol phosphate phosphatase (periplasm, n-C14:0) (EC 3.1.3.27), encoded by k141_172_20 or k141_65_29.
- 2 Phosphatidylglycerol (didodecanoyl, n-C12:0) <-> Cardiolipin (tetradodecanoyl, n-C12:0) + Glycerol in the periplasm. Cardiolipin synthase (periplasmic, n-C12:0), encoded by k141_119_18 or k141_77_12.
- Cardiolipin (tetradodecanoyl, n-C12:0) + H2O -> H+ + 1,2-didodecanoyl-sn-glycerol 3-phosphate + Phosphatidylglycerol (didodecanoyl, n-C12:0) in the periplasm. Cardiolipin hydrolase (periplasm, n-C12:0), no gene assigned.
- H2O + 1,2-didodecanoyl-sn-glycerol 3-phosphate -> 1,2-Diacyl-sn-glycerol (didodecanoyl, n-C12:0) + Phosphate in the periplasm. Phosphatidate phosphatase (periplasmic, n-C12:0), encoded by k141_65_29.
- H2O + Phosphatidylglycerol (didodecanoyl, n-C12:0) -> 2-Acyl-sn-glycero-3-phosphoglycerol (n-C12:0) + Dodecanoate (n-C12:0) + H+ in the periplasm. Phospholipase A1 (phosphatidylglycerol, n-C12:0) (periplasm), no gene assigned.
- 2 Phosphatidylglycerol (ditetradecanoyl, n-C14:0) <-> Cardiolipin (tetratetradecanoyl, n-C14:0) + Glycerol in the periplasm. Cardiolipin synthase (periplasmic, n-C14:0), encoded by k141_119_18 or k141_77_12.
- Cardiolipin (tetratetradecanoyl, n-C14:0) + H2O -> H+ + 1,2-ditetradecanoyl-sn-glycerol 3-phosphate + Phosphatidylglycerol (ditetradecanoyl, n-C14:0) in the periplasm. Cardiolipin hydrolase (periplasm, n-C14:0), no gene assigned.
- H2O + 1,2-ditetradecanoyl-sn-glycerol 3-phosphate -> 1,2-Diacyl-sn-glycerol (ditetradecanoyl, n-C14:0) + Phosphate in the periplasm. Phosphatidate phosphatase (periplasmic, n-C14:0), encoded by k141_65_29.
- 2 Phosphatidylglycerol (ditetradec-7-enoyl, n-C14:1) <-> Cardiolipin (tetratetradec-7-enoyl, n-C14:1) + Glycerol in the periplasm. Cardiolipin synthase (periplasmic, n-C14:1), encoded by k141_119_18 or k141_77_12.
- Cardiolipin (tetratetradec-7-enoyl, n-C14:1) + H2O -> H+ + 1,2-ditetradec-7-enoyl-sn-glycerol 3-phosphate + Phosphatidylglycerol (ditetradec-7-enoyl, n-C14:1) in the periplasm. Cardiolipin hydrolase (periplasm, n-C14:1), no gene assigned.
- H2O + 1,2-ditetradec-7-enoyl-sn-glycerol 3-phosphate -> 1,2-Diacyl-sn-glycerol (ditetradec-7-enoyl, n-C14:1) + Phosphate in the periplasm. Phosphatidate phosphatase (periplasmic, n-C14:1), encoded by k141_65_29.
- H2O + Phosphatidylglycerol (ditetradec-7-enoyl, n-C14:1) -> 2-Acyl-sn-glycero-3-phosphoglycerol (n-C14:1) + H+ + Tetradecenoate (n-C14:1) in the periplasm. Phospholipase A1 (phosphatidylglycerol, n-C14:1) (periplasm), no gene assigned.
- 2 Phosphatidylglycerol (dihexadecanoyl, n-C16:0) <-> Cardiolipin (tetrahexadecanoyl, n-C16:0) + Glycerol in the periplasm. Cardiolipin synthase (periplasmic, n-C16:0), encoded by k141_119_18 or k141_77_12.
- Cardiolipin (tetrahexadecanoyl, n-C16:0) + H2O -> H+ + 1,2-dihexadecanoyl-sn-glycerol 3-phosphate + Phosphatidylglycerol (dihexadecanoyl, n-C16:0) in the periplasm. Cardiolipin hydrolase (periplasm, n-C16:0), no gene assigned.
- H2O + 1,2-dihexadecanoyl-sn-glycerol 3-phosphate -> 1,2-Diacyl-sn-glycerol (dihexadecanoyl, n-C16:0) + Phosphate in the periplasm. Phosphatidate phosphatase (periplasmic, n-C16:0) (EC 3.1.3.4), encoded by k141_65_29.
- 2 Phosphatidylglycerol (dihexadec-9-enoyl, n-C16:1) <-> Cardiolipin (tetrahexadec-9-enoyl, n-C16:1) + Glycerol in the periplasm. Cardiolipin synthase (periplasmic, n-C16:1), encoded by k141_119_18 or k141_77_12.
- Cardiolipin (tetrahexadec-9-enoyl, n-C16:1) + H2O -> H+ + 1,2-dihexadec-9-enoyl-sn-glycerol 3-phosphate + Phosphatidylglycerol (dihexadec-9-enoyl, n-C16:1) in the periplasm. Cardiolipin hydrolase (periplasm, n-C16:1), no gene assigned.
- H2O + 1,2-dihexadec-9-enoyl-sn-glycerol 3-phosphate -> 1,2-Diacyl-sn-glycerol (dihexadec-9-enoyl, n-C16:1) + Phosphate in the periplasm. Phosphatidate phosphatase (periplasmic, n-C16:1), encoded by k141_65_29.
- H2O + Phosphatidylglycerol (dihexadec-9-enoyl, n-C16:1) -> 2-Acyl-sn-glycero-3-phosphoglycerol (n-C16:1) + H+ + Hexadecenoate (n-C16:1) in the periplasm. Phospholipase A1 (phosphatidylglycerol, n-C16:1) (periplasm), no gene assigned.
- 2 Phosphatidylglycerol (dioctadecanoyl, n-C18:0) <-> Cardiolipin (tetraoctadecanoyl, n-C18:0) + Glycerol in the periplasm. Cardiolipin synthase (periplasmic, n-C18:0), encoded by k141_119_18 or k141_77_12.
- Cardiolipin (tetraoctadecanoyl, n-C18:0) + H2O -> H+ + 1,2-dioctadecanoyl-sn-glycerol 3-phosphate + Phosphatidylglycerol (dioctadecanoyl, n-C18:0) in the periplasm. Cardiolipin hydrolase (periplasm, n-C18:0), no gene assigned.
- H2O + 1,2-dioctadecanoyl-sn-glycerol 3-phosphate -> 1,2-Diacyl-sn-glycerol (dioctadecanoyl, n-C18:0) + Phosphate in the periplasm. Phosphatidate phosphatase (periplasmic, n-C18:0), encoded by k141_65_29.
- 2 Phosphatidylglycerol (dioctadec-11-enoyl, n-C18:1) <-> Cardiolipin (tetraoctadec-11-enoyl, n-C18:1) + Glycerol in the periplasm. Cardiolipin synthase (periplasmic, n-C18:1), encoded by k141_119_18 or k141_77_12.
- Cardiolipin (tetraoctadec-11-enoyl, n-C18:1) + H2O -> H+ + 1,2-dioctadec-11-enoyl-sn-glycerol 3-phosphate + Phosphatidylglycerol (dioctadec-11-enoyl, n-C18:1) in the periplasm. Cardiolipin hydrolase (periplasm, n-C18:1), no gene assigned.
- H2O + 1,2-dioctadec-11-enoyl-sn-glycerol 3-phosphate -> 1,2-Diacyl-sn-glycerol (dioctadec-11-enoyl, n-C18:1) + Phosphate in the periplasm. Phosphatidate phosphatase (periplasmic, n-C18:1), encoded by k141_65_29.
- H2O + Phosphatidylglycerol (dioctadec-11-enoyl, n-C18:1) -> 2-Acyl-sn-glycero-3-phosphoglycerol (n-C18:1) + H+ + Vaccenic acid in the periplasm. Phospholipase A1  phosphatidylglycerol  n C181   periplasm, no gene assigned.
- H2O + Phosphatidylglycerophosphate (ditetradecanoyl, n-C14:0) -> Phosphatidylglycerol (ditetradecanoyl, n-C14:0) + Phosphate in the periplasm. Phosphatidylglycerol phosphate phosphatase (periplasm, n-C14:0), encoded by k141_172_20 or k141_65_29.
- H2O + Phosphatidylglycerophosphate (ditetradec-7-enoyl, n-C14:1) -> Phosphatidylglycerol (ditetradec-7-enoyl, n-C14:1) + Phosphate in the periplasm. Phosphatidylglycerol phosphate phosphatase (periplasm, n-C14:1), encoded by k141_172_20 or k141_65_29.
- H2O + Phosphatidylglycerophosphate (dihexadecanoyl, n-C16:0) -> Phosphatidylglycerol (dihexadecanoyl, n-C16:0) + Phosphate in the periplasm. Phosphatidylglycerol phosphate phosphatase (periplasm, n-C16:0) (EC 3.1.3.27), encoded by k141_172_20 or k141_65_29.
- H2O + Phosphatidylglycerophosphate (dihexadec-9-enoyl, n-C16:1) -> Phosphatidylglycerol (dihexadec-9-enoyl, n-C16:1) + Phosphate in the periplasm. Phosphatidylglycerol phosphate phosphatase (periplasm, n-C16:1) (EC 3.1.3.27), encoded by k141_172_20 or k141_65_29.
- H2O + Phosphatidylglycerophosphate (dioctadecanoyl, n-C18:0) -> Phosphatidylglycerol (dioctadecanoyl, n-C18:0) + Phosphate in the periplasm. Phosphatidylglycerol phosphate phosphatase (periplasm, n-C18:0) (EC 3.1.3.27), encoded by k141_172_20 or k141_65_29.
- H2O + Phosphatidylglycerophosphate (dioctadec-11-enoyl, n-C18:1) -> Phosphatidylglycerol (dioctadec-11-enoyl, n-C18:1) + Phosphate in the periplasm. Phosphatidylglycerol phosphate phosphatase (periplasm, n-C18:1) (EC 3.1.3.27), encoded by k141_172_20 or k141_65_29.
- H2O + Phosphatidylethanolamine (didodecanoyl, n-C12:0) -> 2-Acyl-sn-glycero-3-phosphoethanolamine (n-C12:0) + Dodecanoate (n-C12:0) + H+ in the periplasm. Phospholipase A1 (phosphatidylethanolamine, n-C12:0) (periplasm), no gene assigned.
- H2O + Phosphatidylethanolamine (ditetradecanoyl, n-C14:0) -> 2-Acyl-sn-glycero-3-phosphoethanolamine (n-C14:0) + H+ + Tetradecanoate (n-C14:0) in the periplasm. Phospholipase A1 (phosphatidylethanolamine, n-C14:0) (periplasm), no gene assigned.
- H2O + Phosphatidylethanolamine (ditetradec-7-enoyl, n-C14:1) -> 2-Acyl-sn-glycero-3-phosphoethanolamine (n-C14:1) + H+ + Tetradecenoate (n-C14:1) in the periplasm. Phospholipase A1 (phosphatidylethanolamine, n-C14:1) (periplasm), no gene assigned.
- H2O + Phosphatidylethanolamine (dihexadecanoyl, n-C16:0) -> 2-Acyl-sn-glycero-3-phosphoethanolamine (n-C16:0) + H+ + Hexadecanoate (n-C16:0) in the periplasm. Phospholipase A1 (phosphatidylethanolamine, n-C16:0) (periplasm) (EC 3.1.1.32), no gene assigned.
- H2O + Phosphatidylethanolamine (dihexadec-9enoyl, n-C16:1) -> 2-Acyl-sn-glycero-3-phosphoethanolamine (n-C16:1) + H+ + Hexadecenoate (n-C16:1) in the periplasm. Phospholipase A1 (phosphatidylethanolamine, n-C16:1) (periplasm), no gene assigned.
- H2O + Phosphatidylethanolamine (dioctadecanoyl, n-C18:0) -> 2-Acyl-sn-glycero-3-phosphoethanolamine (n-C18:0) + H+ + Octadecanoate (n-C18:0) in the periplasm. Phospholipase A1 (phosphatidylethanolamine, n-C18:0) (periplasm) (EC 3.1.1.32), no gene assigned.
- H2O + Phosphatidylethanolamine (dioctadec-11-enoyl, n-C18:1) -> 2-Acyl-sn-glycero-3-phosphoethanolamine (n-C18:1) + H+ + Octadecenoate (n-C18:1) in the periplasm. Phospholipase A1 (phosphatidylethanolamine, n-C18:1) (periplasm), no gene assigned.
- 1,2-Diacyl-sn-glycerol (ditetradecanoyl, n-C14:0) + ATP -> ADP + H+ + 1,2-ditetradecanoyl-sn-glycerol 3-phosphate in the cytosol. Diacylglycerol kinase (n-C14:0), no gene assigned.
- CTP + H+ + 1,2-ditetradecanoyl-sn-glycerol 3-phosphate -> CDP-1,2-ditetradecanoylglycerol + Diphosphate in the cytosol. CDP-diacylglycerol synthetase (n-C14:0) (EC 2.7.7.41), encoded by k141_149_12.
- H2O + 1,2-ditetradecanoyl-sn-glycerol 3-phosphate -> 1,2-Diacyl-sn-glycerol (ditetradecanoyl, n-C14:0) + Phosphate in the cytosol. Phosphatidate phosphatase (n-C14:0), encoded by k141_65_29.
- 1,2-Diacyl-sn-glycerol (dihexadecanoyl, n-C16:0) + ATP -> ADP + H+ + 1,2-dihexadecanoyl-sn-glycerol 3-phosphate in the cytosol. Diacylglycerol kinase (n-C16:0) (EC 2.7.1.107), no gene assigned.
- CTP + H+ + 1,2-dihexadecanoyl-sn-glycerol 3-phosphate -> CDP-1,2-dihexadecanoylglycerol + Diphosphate in the cytosol. CDP-diacylglycerol synthetase (n-C16:0) (EC 2.7.7.41), encoded by k141_149_12.
- H2O + 1,2-dihexadecanoyl-sn-glycerol 3-phosphate -> 1,2-Diacyl-sn-glycerol (dihexadecanoyl, n-C16:0) + Phosphate in the cytosol. Phosphatidate phosphatase (n-C16:0) (EC 3.1.3.4), encoded by k141_65_29.
- 1,2-Diacyl-sn-glycerol (dioctadecanoyl, n-C18:0) + ATP -> ADP + H+ + 1,2-dioctadecanoyl-sn-glycerol 3-phosphate in the cytosol. Diacylglycerol kinase (n-C18:0), no gene assigned.
- CTP + H+ + 1,2-dioctadecanoyl-sn-glycerol 3-phosphate -> CDP-1,2-dioctadecanoylglycerol + Diphosphate in the cytosol. CDP-diacylglycerol synthetase (n-C18:0) (EC 2.7.7.41), encoded by k141_149_12.
- H2O + 1,2-dioctadecanoyl-sn-glycerol 3-phosphate -> 1,2-Diacyl-sn-glycerol (dioctadecanoyl, n-C18:0) + Phosphate in the cytosol. Phosphatidate phosphatase (n-C18:0), encoded by k141_65_29.
- 1,2-Diacyl-sn-glycerol (dioctadec-11-enoyl, n-C18:1) + ATP -> ADP + H+ + 1,2-dioctadec-11-enoyl-sn-glycerol 3-phosphate in the cytosol. Diacylglycerol kinase (n-C18:1), no gene assigned.
- CTP + H+ + 1,2-dioctadec-11-enoyl-sn-glycerol 3-phosphate -> CDP-1,2-dioctadec-11-enoylglycerol + Diphosphate in the cytosol. CDP-diacylglycerol synthetase (n-C18:1) (EC 2.7.7.41), encoded by k141_149_12.
- H2O + 1,2-dioctadec-11-enoyl-sn-glycerol 3-phosphate -> 1,2-Diacyl-sn-glycerol (dioctadec-11-enoyl, n-C18:1) + Phosphate in the cytosol. Phosphatidate phosphatase (n-C18:1), encoded by k141_65_29.

Genes: k141_16_27, k141_86_5, k141_184_23, k141_40_33, k141_119_18, k141_77_12, k141_149_12, k141_167_10, k141_249_23, k141_40_67, k141_65_29, k141_172_20, k141_172_18, k141_101_41, k141_101_40